# Vancomycin resistance - Rheinheimera sp. F8
KEGG pathway rhei01502
Organism: Rheinheimera sp. F8 (Prokaryotes > Bacteria > other Gammaproteobacteria > Rheinheimera)
Genes are placed on KEGG's reference pathway by orthology. The organism may not use every step.
Class: Human Diseases > Drug resistance: antimicrobial

Genes
* ATY27_09030: D-alanine--D-alanine ligase [K01921; EC 6.3.2.4]
* alr (ATY27_09855): alanine racemase [K01775; EC 5.1.1.1]
* murF (ATY27_09000): UDP-N-acetylmuramoyl-tripeptide--D-alanyl-D-alanine ligase [K01929; EC 6.3.2.10]
* ATY27_09005: phospho-N-acetylmuramoyl-pentapeptide-transferase [K01000; EC 2.7.8.13]
* murG (ATY27_09020): UDP-N-acetylglucosamine--N-acetylmuramyl-(pentapeptide) pyrophosphoryl-undecaprenol N-acetylglucosamine transferase [K02563; EC 2.4.1.227]
